Pathway: Metabolic pathways - Oscillatoria nigro-viridis (part 5 of 7)
KEGG pathway oni01100
Organism: Oscillatoria nigro-viridis (Prokaryotes > Bacteria > Cyanobacteriota > Phormidium)
Projected from a reference pathway through KEGG orthologs, so not all of it need apply to this organism.

Further reactions
* UDP-2,3-bis(3-hydroxytetradecanoyl)glucosamine + Lipid X <=> Lipid A disaccharide. UDP-2,3-bis(3-hydroxytetradecanoyl)glucosamine + Lipid X <=> UDP + Lipid A disaccharide (R04606, EC 2.4.1.182). Catalysed by lipid-A-disaccharide synthase: Osc7112_4407.
* N-Succinyl-2-L-amino-6-oxoheptanedioate <=> N-Succinyl-LL-2,6-diaminoheptanedioate. N-Succinyl-LL-2,6-diaminoheptanedioate + 2-Oxoglutarate <=> N-Succinyl-2-L-amino-6-oxoheptanedioate + L-Glutamate (R04475, EC 2.6.1.17). Catalysed by acetylornithine/N-succinyldiaminopimelate aminotransferase: Osc7112_6144.
* L-Homocysteine <=> L-Methionine. 5-Methyltetrahydrofolate + L-Homocysteine <=> Tetrahydrofolate + L-Methionine (R00946, EC 2.1.1.13). Catalysed by 5-methyltetrahydrofolate--homocysteine methyltransferase: Osc7112_0270.
* Oxaloacetate + Propanoyl-CoA <=> 2-Methylcitrate. 2-Methylcitrate + CoA <=> Propanoyl-CoA + Oxaloacetate + H2O (R00931, EC 2.3.3.5). Catalysed by 2-methylcitrate synthase: Osc7112_2264.
* (Z)-But-2-ene-1,2,3-tricarboxylate <=> (2S,3R)-3-Hydroxybutane-1,2,3-tricarboxylate. (2S,3R)-3-Hydroxybutane-1,2,3-tricarboxylate <=> (Z)-But-2-ene-1,2,3-tricarboxylate + H2O (R04425, EC 4.2.1.99). Catalysed by aconitate hydratase 2 / 2-methylisocitrate dehydratase: Osc7112_4591.
* L-Leucine <=> 4-Methyl-2-oxopentanoate. L-Leucine + 2-Oxoglutarate <=> 4-Methyl-2-oxopentanoate + L-Glutamate (R01090, EC 2.6.1.42). Catalysed by branched-chain amino acid aminotransferase: Osc7112_3912.
* Isopenicillin N <=> Penicillin N (R04147, EC 5.1.1.17). Catalysed by isopenicillin-N epimerase: Osc7112_1264.
* Oxaloacetate <=> L-Aspartate. L-Aspartate + 2-Oxoglutarate <=> Oxaloacetate + L-Glutamate (R00355, EC 2.6.1.1). Catalysed by aspartate aminotransferase: Osc7112_1685.
* Anthraniloyl-CoA <=> 2-Methylquinolin-4-ol. Anthraniloyl-CoA + 2 Malonyl-CoA <=> 2-Methylquinolin-4-ol + 3 CO2 + 3 CoA (R12049, EC 2.3.1.-). Catalysed by acyl carrier protein: Osc7112_2222, Osc7112_6543.
* Indoleglycerol phosphate <=> Indole. Indoleglycerol phosphate <=> Indole + D-Glyceraldehyde 3-phosphate (R02340, EC 4.2.1.20). Catalysed by tryptophan synthase alpha chain: Osc7112_5960; tryptophan synthase beta chain: Osc7112_3454.
* D-4'-Phosphopantothenate <=> (R)-4'-Phosphopantothenoyl-L-cysteine. CTP + D-4'-Phosphopantothenate + L-Cysteine <=> CMP + Diphosphate + (R)-4'-Phosphopantothenoyl-L-cysteine (R04231, EC 6.3.2.5). Catalysed by phosphopantothenoylcysteine decarboxylase / phosphopantothenate---cysteine ligase: Osc7112_1531.
* (R)-4'-Phosphopantothenoyl-L-cysteine <=> Pantetheine 4'-phosphate. (R)-4'-Phosphopantothenoyl-L-cysteine <=> Pantetheine 4'-phosphate + CO2 (R03269, EC 4.1.1.36). Catalysed by phosphopantothenoylcysteine decarboxylase / phosphopantothenate---cysteine ligase: Osc7112_1531.
* Nitric oxide <=> Nitrous oxide. 2 Nitric oxide + 2 Ferrocytochrome c + 2 H+ <=> Nitrous oxide + 2 Ferricytochrome c + H2O (R00294, EC 1.7.2.5). Catalysed by nitric oxide reductase subunit B: Osc7112_0369.
* Acetate <=> Acetyl phosphate. ATP + Acetate <=> ADP + Acetyl phosphate (R00315, EC 2.7.2.1). Catalysed by acetate kinase: Osc7112_5078.
* Acetate <=> Acetyl-CoA. ATP + Acetate + CoA <=> AMP + Diphosphate + Acetyl-CoA (R00235, EC 6.2.1.1). Catalysed by acetyl-CoA synthetase: Osc7112_1642.
* L-Gulonate <=> L-Gulono-1,4-lactone. L-Gulono-1,4-lactone + H2O <=> L-Gulonate (R02933, EC 3.1.1.17). Catalysed by gluconolactonase: Osc7112_1292, Osc7112_1491.
* 5,10-Methylenetetrahydrofolate <=> 5-Methyltetrahydrofolate. 5-Methyltetrahydrofolate + NAD+ <=> 5,10-Methylenetetrahydrofolate + NADH + H+ (R07168, EC 1.5.1.54). Catalysed by methylenetetrahydrofolate reductase (NADH): Osc7112_3663.
* 3-Amino-2-oxopropyl phosphate <=> Pyridoxine phosphate. 3-Amino-2-oxopropyl phosphate + 1-Deoxy-D-xylulose 5-phosphate <=> Pyridoxine phosphate + Orthophosphate + 2 H2O (R05838, EC 2.6.99.2). Catalysed by pyridoxine 5-phosphate synthase: Osc7112_4862.
* Pyridoxine phosphate <=> Pyridoxal phosphate. Pyridoxine phosphate + Oxygen <=> Hydrogen peroxide + Pyridoxal phosphate (R00278, EC 1.4.3.5). Catalysed by pyridoxamine 5'-phosphate oxidase: Osc7112_5395.
* 2-Dehydro-3-deoxy-6-phospho-D-gluconate <=> D-Glyceraldehyde 3-phosphate + Pyruvate (R05605, EC 4.1.2.14). Catalysed by 2-dehydro-3-deoxyphosphogluconate aldolase / (4S)-4-hydroxy-2-oxoglutarate aldolase: Osc7112_3712.
* Thiamin monophosphate <=> Thiamine. Thiamin monophosphate + H2O <=> Thiamine + Orthophosphate (R02135, EC 3.1.3.100). Catalysed by ribosome biogenesis GTPase / thiamine phosphate phosphatase: Osc7112_2465.
* 2-trans,6-trans-Farnesal <=> Farnesoic acid. 2-trans,6-trans-Farnesal + NAD+ + H2O <=> Farnesoic acid + NADH + H+ (R08146, EC 1.2.1.3). Catalysed by aldehyde dehydrogenase (NAD+): Osc7112_5448.
* 5-Amino-6-(1-D-ribitylamino)uracil <=> 5-Amino-5-(4-hydroxybenzyl)-6-(D-ribitylimino)-5,6-dihydrouracil. 5-Amino-6-(1-D-ribitylamino)uracil + L-Tyrosine + S-Adenosyl-L-methionine <=> 5-Amino-5-(4-hydroxybenzyl)-6-(D-ribitylimino)-5,6-dihydrouracil + Iminoglycine + L-Methionine + 5'-Deoxyadenosine (R12161, EC 2.5.1.147). Catalysed by 5-amino-6-(D-ribitylamino)uracil---L-tyrosine 4-hydroxyphenyl transferase: Osc7112_3345.
* 5-Amino-5-(4-hydroxybenzyl)-6-(D-ribitylimino)-5,6-dihydrouracil <=> 7,8-Didemethyl-8-hydroxy-5-deazariboflavin. 5-Amino-5-(4-hydroxybenzyl)-6-(D-ribitylimino)-5,6-dihydrouracil + S-Adenosyl-L-methionine <=> 7,8-Didemethyl-8-hydroxy-5-deazariboflavin + Ammonia + L-Methionine + 5'-Deoxyadenosine (R12162, EC 4.3.1.32). Catalysed by 7,8-didemethyl-8-hydroxy-5-deazariboflavin synthase: Osc7112_4712.
* L-Threonine <=> 2-Oxobutanoate. L-Threonine <=> 2-Oxobutanoate + Ammonia (R00996, EC 4.3.1.19). Catalysed by threonine dehydratase: Osc7112_3834.
* 7,8-Dihydroneopterin 3'-triphosphate <=> 6-Pyruvoyltetrahydropterin. 7,8-Dihydroneopterin 3'-triphosphate <=> 6-Pyruvoyltetrahydropterin + Triphosphate (R04286, EC 4.2.3.12). Catalysed by 6-pyruvoyltetrahydropterin/6-carboxytetrahydropterin synthase: Osc7112_3040.
* (2R)-O-Phospho-3-sulfolactate <=> (2R)-3-Sulfolactate. (2R)-O-Phospho-3-sulfolactate + H2O <=> (2R)-3-Sulfolactate + Orthophosphate (R05789, EC 3.1.3.71). Catalysed by 2-phosphosulfolactate phosphatase: Osc7112_2869.
* (2R)-3-Sulfolactate <=> 3-Sulfopyruvate. (2R)-3-Sulfolactate + NAD+ <=> 3-Sulfopyruvate + NADH + H+ (R07136, EC 1.1.1.37). Catalysed by malate dehydrogenase: Osc7112_4586.
* L-Tyrosine <=> 3-(4-Hydroxyphenyl)pyruvate. L-Tyrosine + 2-Oxoglutarate <=> 3-(4-Hydroxyphenyl)pyruvate + L-Glutamate (R00734, EC 2.6.1.1, 2.6.1.9). Catalysed by aspartate aminotransferase: Osc7112_1685; histidinol-phosphate aminotransferase: Osc7112_0594, Osc7112_2503.
* 3-(4-Hydroxyphenyl)pyruvate <=> Homogentisate. 3-(4-Hydroxyphenyl)pyruvate + Oxygen <=> Homogentisate + CO2 (R02521, EC 1.13.11.27). Catalysed by 4-hydroxyphenylpyruvate dioxygenase: Osc7112_3007.
* Pantothenate <=> D-4'-Phosphopantothenate. ATP + Pantothenate <=> ADP + D-4'-Phosphopantothenate (R03018, EC 2.7.1.33). Catalysed by type III pantothenate kinase: Osc7112_2971.
* Dephospho-CoA <=> CoA. ATP + Dephospho-CoA <=> ADP + CoA (R00130, EC 2.7.1.24). Catalysed by dephospho-CoA kinase: Osc7112_4360.
* L-Serine <=> Pyruvate. L-Serine <=> Pyruvate + Ammonia (R00220, EC 4.3.1.19). Catalysed by threonine dehydratase: Osc7112_3834.
* 3-Aminopropanal <=> beta-Alanine. 3-Aminopropanal + NAD+ + H2O <=> beta-Alanine + NADH + H+ (R00904, EC 1.2.1.3). Catalysed by aldehyde dehydrogenase (NAD+): Osc7112_5448.
* 8-Amino-7-(carboxyamino)nonanoate <=> Dethiobiotin. 8-Amino-7-(carboxyamino)nonanoate + ATP <=> Dethiobiotin + ADP + Orthophosphate (R12934, EC 6.3.3.3). Catalysed by dethiobiotin synthetase: Osc7112_3219.
* D-Glucose 1-phosphate <=> CDP-glucose. CTP + D-Glucose 1-phosphate <=> Diphosphate + CDP-glucose (R00956, EC 2.7.7.33). Catalysed by glucose-1-phosphate cytidylyltransferase: Osc7112_2879.
* CDP-3,6-dideoxy-D-glucose <=> CDP-3,6-dideoxy-D-mannose (R04266, EC 5.1.3.10). Catalysed by CDP-paratose 2-epimerase: Osc7112_0103, Osc7112_4264.
* L-Histidine <=> Hercynine. L-Histidine + 3 S-Adenosyl-L-methionine + H+ <=> Hercynine + 3 S-Adenosyl-L-homocysteine (R01169, EC 2.1.1.44). Catalysed by L-histidine Nalpha-methyltransferase: Osc7112_5661.
* Decaprenol phosphate + UDP-N-acetyl-D-glucosamine <=> GlcNAc-pyrophosphoryldecaprenol. UDP-N-acetyl-D-glucosamine + Decaprenol phosphate <=> UMP + GlcNAc-pyrophosphoryldecaprenol (R12075, EC 2.7.8.35). Catalysed by UDP-GlcNAc:undecaprenyl-phosphate/decaprenyl-phosphate GlcNAc-1-phosphate transferase: Osc7112_2373.
* 1D-myo-Inositol 3-phosphate <=> myo-Inositol. 1D-myo-Inositol 3-phosphate + H2O <=> myo-Inositol + Orthophosphate (R01187, EC 3.1.3.25). Catalysed by myo-inositol-1(or 4)-monophosphatase: Osc7112_1077, Osc7112_2644.
* L-Arginine <=> Agmatine. L-Arginine <=> Agmatine + CO2 (R00566, EC 4.1.1.19). Catalysed by arginine decarboxylase: Osc7112_0196.
* 2,5-Dioxopentanoate <=> 2-Oxoglutarate. 2,5-Dioxopentanoate + NADP+ + H2O <=> 2-Oxoglutarate + NADPH + H+ (R00264, EC 1.2.1.3). Catalysed by aldehyde dehydrogenase (NAD+): Osc7112_5448.
* (S)-1-Pyrroline-5-carboxylate <=> L-Proline. L-Proline + NAD+ <=> (S)-1-Pyrroline-5-carboxylate + NADH + H+ (R01248, EC 1.5.1.2). Catalysed by pyrroline-5-carboxylate reductase: Osc7112_4971.
* D-glycero-alpha-D-manno-Heptose 1,7-bisphosphate <=> D-glycero-alpha-D-manno-Heptose 1-phosphate. D-glycero-alpha-D-manno-Heptose 1,7-bisphosphate + H2O <=> D-glycero-alpha-D-manno-Heptose 1-phosphate + Orthophosphate (R09771, EC 3.1.3.83). Catalysed by D-glycero-D-manno-heptose 1,7-bisphosphate phosphatase: Osc7112_4778.
* 1,6-Anhydro-N-acetyl-beta-muramate <=> N-Acetylmuramic acid 6-phosphate. ATP + 1,6-Anhydro-N-acetyl-beta-muramate + H2O <=> ADP + N-Acetylmuramic acid 6-phosphate (R12755, EC 2.7.1.170). Catalysed by anhydro-N-acetylmuramic acid kinase: Osc7112_2470.
* 3-Phospho-D-glycerate <=> 3-Phosphonooxypyruvate. 3-Phospho-D-glycerate + NAD+ <=> 3-Phosphonooxypyruvate + NADH + H+ (R01513, EC 1.1.1.95). Catalysed by D-3-phosphoglycerate dehydrogenase / 2-oxoglutarate reductase: Osc7112_5004.
* L-Arogenate <=> L-Tyrosine. L-Arogenate + NADP+ <=> L-Tyrosine + CO2 + NADPH + H+ (R00733, EC 1.3.1.78). Catalysed by arogenate dehydrogenase (NADP+): Osc7112_4172.
* Phosphatidate <=> CDP-diacylglycerol. CTP + Phosphatidate <=> Diphosphate + CDP-diacylglycerol (R01799, EC 2.7.7.41). Catalysed by phosphatidate cytidylyltransferase: Osc7112_0615.
* L-Arogenate <=> L-Phenylalanine. L-Arogenate <=> L-Phenylalanine + H2O + CO2 (R00691, EC 4.2.1.51). Catalysed by prephenate dehydratase: Osc7112_0059.
* gamma-L-Glutamyl-L-cysteine <=> Glutathione. ATP + gamma-L-Glutamyl-L-cysteine + Glycine <=> ADP + Orthophosphate + Glutathione (R00497, EC 6.3.2.3). Catalysed by glutathione synthase: Osc7112_0301.
* Starch <=> D-Glucose 1-phosphate. Starch + Orthophosphate <=> Amylose + D-Glucose 1-phosphate (R02111, EC 2.4.1.1). Catalysed by glycogen phosphorylase: Osc7112_0969; 4-alpha-glucanotransferase: Osc7112_0611.
* 2-Methyl-6-solanyl-1,4-benzoquinol <=> Plastoquinol-9. S-Adenosyl-L-methionine + 2-Methyl-6-solanyl-1,4-benzoquinol <=> S-Adenosyl-L-homocysteine + Plastoquinol-9 (R10709, EC 2.1.1.295). Catalysed by MPBQ/MSBQ methyltransferase: Osc7112_6030.
* UDP-N-acetyl-alpha-D-glucosamine <=> UDP-N-acetyl-D-mannosamine (R00420, EC 5.1.3.14). Catalysed by UDP-N-acetylglucosamine 2-epimerase (non-hydrolysing): Osc7112_2112.
* Hexadecanoic acid <=> Palmitoyl-CoA. ATP + Hexadecanoic acid + CoA <=> AMP + Palmitoyl-CoA + Diphosphate (R01280, EC 6.2.1.3). Catalysed by long-chain-fatty-acid---CoA ligase: Osc7112_6076.
* Ubiquinone + NADH + H+ => Ubiquinol + NAD+. Ubiquinone + NADH + H+ + 4 H+ <=> Ubiquinol + NAD+ + 4 H+ (R11945, EC 7.1.1.2). Catalysed by NAD(P)H-quinone oxidoreductase subunit 1: Osc7112_1500; NAD(P)H-quinone oxidoreductase subunit 2: Osc7112_5102; NAD(P)H-quinone oxidoreductase subunit 3: Osc7112_3189; NAD(P)H-quinone oxidoreductase subunit 4: Osc7112_1007, Osc7112_2049, Osc7112_2434, Osc7112_5164; NAD(P)H-quinone oxidoreductase subunit 4L: Osc7112_1496; NAD(P)H-quinone oxidoreductase subunit 5: Osc7112_1006, Osc7112_2047, Osc7112_5166; NAD(P)H-quinone oxidoreductase subunit 6: Osc7112_1498; NAD(P)H-quinone oxidoreductase subunit H: Osc7112_3389; NAD(P)H-quinone oxidoreductase subunit I: Osc7112_1499; NAD(P)H-quinone oxidoreductase subunit J: Osc7112_3187; NAD(P)H-quinone oxidoreductase subunit K: Osc7112_3188; NAD(P)H-quinone oxidoreductase subunit L: Osc7112_5962; NAD(P)H-quinone oxidoreductase subunit M: Osc7112_0018; NAD(P)H-quinone oxidoreductase subunit N: Osc7112_5231; bidirectional [NiFe] hydrogenase diaphorase subunit: Osc7112_1437; bidirectional [NiFe] hydrogenase diaphorase subunit: Osc7112_1438; bidirectional [NiFe] hydrogenase diaphorase subunit: Osc7112_1439.
* D-Ribose 5-phosphate <=> 5-Phospho-alpha-D-ribose 1-diphosphate. ATP + D-Ribose 5-phosphate <=> AMP + 5-Phospho-alpha-D-ribose 1-diphosphate (R01049, EC 2.7.6.1). Catalysed by ribose-phosphate pyrophosphokinase: Osc7112_3216.
* Plastoquinol + Oxidized plastocyanin => Plastoquinone + Reduced plastocyanin. Plastoquinol + 2 Oxidized plastocyanin + 2 H+ <=> Plastoquinone + 2 Reduced plastocyanin + 4 H+ (R03817, EC 7.1.1.6). Catalysed by cytochrome b6-f complex iron-sulfur subunit: Osc7112_1417, Osc7112_1984.
* Plastoquinone + H2O => Plastoquinol + Oxygen. 2 H2O + 2 Plastoquinone + 4 hn <=> Oxygen + 2 Plastoquinol (R09503, EC 1.10.3.9). Catalysed by photosystem II P680 reaction center D1 protein: Osc7112_1359, Osc7112_1569, Osc7112_1804, Osc7112_2216, Osc7112_2343, Osc7112_2347, Osc7112_4713; photosystem II P680 reaction center D2 protein: Osc7112_1318, Osc7112_3029.
* Reduced plastocyanin + Oxidized ferredoxin => Oxidized plastocyanin + Reduced ferredoxin. Reduced plastocyanin + Oxidized ferredoxin + hn <=> Oxidized plastocyanin + Reduced ferredoxin (R09542, EC 1.97.1.12). Catalysed by photosystem I P700 chlorophyll a apoprotein A1: Osc7112_2068; photosystem I P700 chlorophyll a apoprotein A2: Osc7112_2067; photosystem I iron-sulfur center: Osc7112_2227.
* 2-Oxoadipate <=> Glutaryl-CoA. 2-Oxoadipate + CoA + NAD+ <=> Glutaryl-CoA + CO2 + NADH + H+ (R01933, EC 1.2.1.-). Catalysed by dihydrolipoyl dehydrogenase: Osc7112_6179.
* Malonyl-[acyl-carrier protein] + Hexadecanoyl-[acp] <=> 3-Oxostearoyl-[acp]. Hexadecanoyl-[acp] + Malonyl-[acyl-carrier protein] <=> 3-Oxostearoyl-[acp] + Acyl-carrier protein + CO2 (R07762, EC 2.3.1.179). Catalysed by 3-oxoacyl-[acyl-carrier-protein] synthase II: Osc7112_1322, Osc7112_2221.
* 3-Oxostearoyl-[acp] <=> (3R)-3-Hydroxyoctadecanoyl-[acyl-carrier protein]. 3-Oxostearoyl-[acp] + NADPH + H+ <=> (3R)-3-Hydroxyoctadecanoyl-[acyl-carrier protein] + NADP+ (R07763, EC 1.1.1.100). Catalysed by 3-oxoacyl-[acyl-carrier protein] reductase: Osc7112_0450, Osc7112_5014.
* (3R)-3-Hydroxyoctadecanoyl-[acyl-carrier protein] <=> (2E)-Octadecenoyl-[acp]. (3R)-3-Hydroxyoctadecanoyl-[acyl-carrier protein] <=> (2E)-Octadecenoyl-[acp] + H2O (R07764, EC 2.3.1.-, 4.2.1.-). Catalysed by 3-hydroxyacyl-[acyl-carrier-protein] dehydratase: Osc7112_4404.
* (2E)-Octadecenoyl-[acp] <=> Octadecanoyl-[acyl-carrier protein]. (2E)-Octadecenoyl-[acp] + NADH + H+ <=> Octadecanoyl-[acyl-carrier protein] + NAD+ (R07765, EC 1.3.1.9). Catalysed by enoyl-[acyl-carrier protein] reductase I: Osc7112_5424.
* Octanoic acid <=> [Lipoyl-carrier protein E2]-N6-octanoyl-L-lysine. ATP + Octanoic acid + Lipoyl-carrier protein E2 <=> [Lipoyl-carrier protein E2]-N6-octanoyl-L-lysine + AMP + Diphosphate (R12429, EC 6.3.1.20). Catalysed by lipoate---protein ligase: Osc7112_3438.
* Retinol <=> Retinal. Retinol + NAD+ <=> Retinal + NADH + H+ (R02124, EC 1.1.1.1). Catalysed by S-(hydroxymethyl)glutathione dehydrogenase / alcohol dehydrogenase: Osc7112_3909.
* beta-Carotene <=> Echinenone (R12179). Catalysed by beta-carotene ketolase (CrtO type): Osc7112_0265.
* Echinenone <=> Canthaxanthin (R12180). Catalysed by beta-carotene ketolase (CrtO type): Osc7112_0265.
* CoA <=> Acyl-carrier protein. CoA + Apo-[acyl-carrier protein] <=> Adenosine 3',5'-bisphosphate + Acyl-carrier protein (R01625, EC 2.7.8.7, 2.7.8.-). Catalysed by holo-[acyl-carrier protein] synthase: Osc7112_4975; 4'-phosphopantetheinyl transferase: Osc7112_0805.
* Acyl-carrier protein <=> Pantetheine 4'-phosphate. Acyl-carrier protein + H2O <=> Pantetheine 4'-phosphate + Apo-[acyl-carrier protein] (R01623, EC 3.1.4.14). Catalysed by acyl carrier protein phosphodiesterase: Osc7112_1636.
* 3-Oxopropanoate <=> beta-Alanine. L-Alanine + 3-Oxopropanoate <=> Pyruvate + beta-Alanine (R00907, EC 2.6.1.18). Catalysed by beta-alanine--pyruvate transaminase: Osc7112_4921.
* 2,5-Dichloro-4-oxohex-2-enedioate <=> 2,5-Dichloro-carboxymethylenebut-2-en-4-olide. 2,5-Dichloro-carboxymethylenebut-2-en-4-olide + H2O <=> 2,5-Dichloro-4-oxohex-2-enedioate (R06835, EC 3.1.1.45). Catalysed by carboxymethylenebutenolidase: Osc7112_4540, Osc7112_5128.
* Fumarate <=> L-Aspartate. L-Aspartate <=> Fumarate + Ammonia (R00490, EC 4.3.1.1). Catalysed by aspartate ammonia-lyase: Osc7112_2202.
* L-Glutamate <=> L-Glutamine. L-Glutamine + H2O <=> L-Glutamate + Ammonia (R00256, EC 3.5.1.2, 6.3.5.5). Catalysed by glutaminase: Osc7112_1127; carbamoyl-phosphate synthase large subunit: Osc7112_1107; carbamoyl-phosphate synthase small subunit: Osc7112_2946; phosphoribosylformylglycinamidine synthase subunit PurQ / glutaminase: Osc7112_3643.
* L-Glutamate <=> D-Glutamate (R00260, EC 5.1.1.3). Catalysed by glutamate racemase: Osc7112_2417.
* 2-Oxoglutarate <=> L-Glutamate. 2 L-Glutamate + NADP+ <=> L-Glutamine + 2-Oxoglutarate + NADPH + H+ (R00114, EC 1.4.1.13). Catalysed by glutamate synthase (NADPH) small chain: Osc7112_4664.
* L-Glutamate <=> (S)-1-Pyrroline-5-carboxylate. (S)-1-Pyrroline-5-carboxylate + NAD+ + 2 H2O <=> L-Glutamate + NADH + H+ (R00707, EC 1.2.1.88). Catalysed by RHH-type transcriptional regulator, proline utilization regulon repressor / proline dehydrogenase / delta 1-pyrroline-5-carboxylate dehydrogenase: Osc7112_0855.
* (4R)-4-Hydroxy-2-oxoglutarate <=> L-erythro-4-Hydroxyglutamate. L-erythro-4-Hydroxyglutamate + 2-Oxoglutarate <=> (4R)-4-Hydroxy-2-oxoglutarate + L-Glutamate (R05052, EC 2.6.1.1). Catalysed by aspartate aminotransferase: Osc7112_1685.
* L-erythro-4-Hydroxyglutamate <=> L-1-Pyrroline-3-hydroxy-5-carboxylate. L-1-Pyrroline-3-hydroxy-5-carboxylate + NAD+ + 2 H2O <=> L-erythro-4-Hydroxyglutamate + NADH + H+ (R04444, EC 1.2.1.88). Catalysed by RHH-type transcriptional regulator, proline utilization regulon repressor / proline dehydrogenase / delta 1-pyrroline-5-carboxylate dehydrogenase: Osc7112_0855.
* L-erythro-4-Hydroxyglutamate <=> L-1-Pyrroline-3-hydroxy-5-carboxylate. L-1-Pyrroline-3-hydroxy-5-carboxylate + NADP+ + 2 H2O <=> L-erythro-4-Hydroxyglutamate + NADPH + H+ (R04445, EC 1.2.1.88). Catalysed by RHH-type transcriptional regulator, proline utilization regulon repressor / proline dehydrogenase / delta 1-pyrroline-5-carboxylate dehydrogenase: Osc7112_0855.
* L-erythro-4-Hydroxyglutamate <=> L-4-Hydroxyglutamate semialdehyde. L-erythro-4-Hydroxyglutamate + NADH + H+ <=> L-4-Hydroxyglutamate semialdehyde + NAD+ + H2O (R05051, EC 1.2.1.88). Catalysed by RHH-type transcriptional regulator, proline utilization regulon repressor / proline dehydrogenase / delta 1-pyrroline-5-carboxylate dehydrogenase: Osc7112_0855.
* Glyoxylate <=> Glycolate. Glycolate + Acceptor <=> Glyoxylate + Reduced acceptor (R00476, EC 1.1.99.14). Catalysed by glycolate dehydrogenase FAD-linked subunit: Osc7112_4701; glycolate dehydrogenase FAD-binding subunit: Osc7112_0656; glycolate dehydrogenase iron-sulfur subunit: Osc7112_0655.
* Glycine <=> L-Threonine. L-Threonine <=> Glycine + Acetaldehyde (R00751, EC 4.1.2.48). Catalysed by threonine aldolase: Osc7112_3824.
* Ammonia <=> Hydroxylamine. Ammonia + NAD+ + H2O <=> Hydroxylamine + NADH + H+ (R00143, EC 1.7.99.1). Catalysed by hydroxylamine reductase: Osc7112_1423.
* L-Aspartate <=> N-Acetyl-L-aspartate. N-Acetyl-L-aspartate + H2O <=> Acetate + L-Aspartate (R00488, EC 3.5.1.15). Catalysed by aspartoacylase: Osc7112_5715.
* Acetate <=> Acetyl adenylate. ATP + Acetate <=> Diphosphate + Acetyl adenylate (R00316, EC 6.2.1.1). Catalysed by acetyl-CoA synthetase: Osc7112_1642.
* Acetyl adenylate <=> Acetyl-CoA. Acetyl adenylate + CoA <=> AMP + Acetyl-CoA (R00236, EC 6.2.1.1). Catalysed by acetyl-CoA synthetase: Osc7112_1642.
* Acetaldehyde <=> Acetate. Acetaldehyde + NAD+ + H2O <=> Acetate + NADH + H+ (R00710, EC 1.2.1.3). Catalysed by aldehyde dehydrogenase (NAD+): Osc7112_5448.
* Acetaldehyde <=> Acetate. Acetaldehyde + NADP+ + H2O <=> Acetate + NADPH + H+ (R00711, EC 1.2.1.-). Catalysed by aldehyde dehydrogenase: Osc7112_2800.
* Acetyl phosphate <=> Acetate. Acetyl phosphate + H2O <=> Acetate + Orthophosphate (R00317, EC 3.6.1.7). Catalysed by acylphosphatase: Osc7112_3432.
* Pyruvate <=> Acetyl-CoA. Acetyl-CoA + Formate <=> CoA + Pyruvate (R00212, EC 2.3.1.54). Catalysed by formate C-acetyltransferase: Osc7112_5387.
* Pyruvate <=> (R)-Lactate. (R)-Lactate + NAD+ <=> Pyruvate + NADH + H+ (R00704, EC 1.1.1.28). Catalysed by D-lactate dehydrogenase: Osc7112_0083.
* L-Cysteate <=> 3-Sulfopyruvate. L-Cysteate + 2-Oxoglutarate <=> 3-Sulfopyruvate + L-Glutamate (R02433, EC 2.6.1.1). Catalysed by aspartate aminotransferase: Osc7112_1685.
* D-Alanine <=> D-Alanyl-D-alanine. ATP + 2 D-Alanine <=> ADP + Orthophosphate + D-Alanyl-D-alanine (R01150, EC 6.3.2.4). Catalysed by D-alanine-D-alanine ligase: Osc7112_1407, Osc7112_3785, Osc7112_4189.
* Pyruvate <=> Mercaptopyruvate. Mercaptopyruvate + Thioredoxin <=> Hydrogen sulfide + Pyruvate + Thioredoxin disulfide (R03105, EC 2.8.1.2). Catalysed by thiosulfate/3-mercaptopyruvate sulfurtransferase: Osc7112_0880, Osc7112_4127.
* 3-Sulfinylpyruvate <=> 3-Sulfino-L-alanine. 3-Sulfino-L-alanine + 2-Oxoglutarate <=> 3-Sulfinylpyruvate + L-Glutamate (R02619, EC 2.6.1.1). Catalysed by aspartate aminotransferase: Osc7112_1685.
* L-Cysteine + [Enzyme]-cysteine <=> [Enzyme]-S-sulfanylcysteine. [Enzyme]-cysteine + L-Cysteine <=> [Enzyme]-S-sulfanylcysteine + L-Alanine (R07460, EC 2.8.1.7). Catalysed by cysteine desulfurase: Osc7112_1371, Osc7112_1888.
* 3-Sulfino-L-alanine <=> Hypotaurine. 3-Sulfino-L-alanine <=> Hypotaurine + CO2 (R02466, EC 4.1.1.15). Catalysed by glutamate decarboxylase: Osc7112_5182.
* Taurine <=> L-Cysteate. L-Cysteate <=> Taurine + CO2 (R01682, EC 4.1.1.15). Catalysed by glutamate decarboxylase: Osc7112_5182.
* Mercaptopyruvate <=> L-Cysteine. L-Cysteine + 2-Oxoglutarate <=> Mercaptopyruvate + Glutamate (R00896, EC 2.6.1.1). Catalysed by aspartate aminotransferase: Osc7112_1685.
* Phosphoenolpyruvate <=> Pyruvate. Nucleoside triphosphate + Pyruvate <=> NDP + Phosphoenolpyruvate (R02320, EC 2.7.1.40). Catalysed by pyruvate kinase: Osc7112_3931.
* Oxaloacetate <=> L-Aspartate. L-Aspartate + H2O + Oxygen <=> Oxaloacetate + Ammonia + Hydrogen peroxide (R00357, EC 1.4.3.16). Catalysed by L-aspartate oxidase: Osc7112_4739.
* 2-Oxoglutarate <=> Succinyl-CoA. 2-Oxoglutarate + CoA + NAD+ <=> Succinyl-CoA + CO2 + NADH + H+ (R08549, EC 1.2.1.105). Catalysed by dihydrolipoyl dehydrogenase: Osc7112_6179.
* D-Glutamate <=> D-Glutamine. D-Glutamine + H2O <=> D-Glutamate + Ammonia (R01579, EC 3.5.1.2). Catalysed by glutaminase: Osc7112_1127; phosphoribosylformylglycinamidine synthase subunit PurQ / glutaminase: Osc7112_3643.
* Succinate semialdehyde <=> 2,4-Dihydroxyhept-2-enedioate. Succinate semialdehyde + Pyruvate <=> 2,4-Dihydroxyhept-2-enedioate (R01647, EC 4.1.2.52). Catalysed by 4-hydroxy-2-oxoheptanedioate aldolase: Osc7112_5472.
* (S)-Methylmalonate semialdehyde <=> Methylmalonate. (S)-Methylmalonate semialdehyde + NAD+ + H2O <=> Methylmalonate + NADH + H+ (R03869, EC 1.2.1.3). Catalysed by aldehyde dehydrogenase (NAD+): Osc7112_5448.
* (S)-Methylmalonate semialdehyde <=> L-3-Aminoisobutanoate. L-Alanine + (S)-Methylmalonate semialdehyde <=> Pyruvate + L-3-Aminoisobutanoate (R04187, EC 2.6.1.18). Catalysed by beta-alanine--pyruvate transaminase: Osc7112_4921.
* Phenylpyruvate <=> 2-Hydroxyphenylacetate. Phenylpyruvate + Oxygen <=> 2-Hydroxyphenylacetate + CO2 (R01372, EC 1.13.11.27). Catalysed by 4-hydroxyphenylpyruvate dioxygenase: Osc7112_3007.
* 2-Phenylacetamide <=> Phenylacetic acid. 2-Phenylacetamide + H2O <=> Phenylacetic acid + Ammonia (R02540, EC 3.5.1.4). Catalysed by amidase: Osc7112_2076.
* Benzene-1,2,4-triol <=> 2-Maleylacetate. Benzene-1,2,4-triol + Oxygen <=> 2-Maleylacetate (R03891, EC 1.13.11.37). Catalysed by hydroxyquinol 1,2-dioxygenase: Osc7112_6631, Osc7112_6636.
* Benzene-1,2,4-triol <=> 3-Hydroxy-cis,cis-muconate. Benzene-1,2,4-triol + Oxygen <=> 3-Hydroxy-cis,cis-muconate (R04061, EC 1.13.11.37). Catalysed by hydroxyquinol 1,2-dioxygenase: Osc7112_6631, Osc7112_6636.
* Mandelonitrile <=> Prunasin. Prunasin + H2O <=> Mandelonitrile + D-Glucose (R02558, EC 3.2.1.21). Catalysed by beta-glucosidase: Osc7112_5212.
* Prunasin <=> Amygdalin. Prunasin + D-Glucose <=> Amygdalin + H2O (R02985, EC 3.2.1.21). Catalysed by beta-glucosidase: Osc7112_5212.
* Quercetin <=> Isoquercitrin. Isoquercitrin + H2O <=> Quercetin + beta-D-Glucose (R13065, EC 3.2.1.21). Catalysed by beta-glucosidase: Osc7112_5212.
* Itaconate <=> Itaconyl-CoA. ATP + Itaconate + CoA <=> ADP + Orthophosphate + Itaconyl-CoA (R02404, EC 6.2.1.5). Catalysed by succinyl-CoA synthetase alpha subunit: Osc7112_3680; succinyl-CoA synthetase beta subunit: Osc7112_3679.
* D-Fructose 6-phosphate <=> D-Fructose 1,6-bisphosphate. Diphosphate + D-Fructose 6-phosphate <=> Orthophosphate + D-Fructose 1,6-bisphosphate (R00764, EC 2.7.1.90). Catalysed by ATP-dependent phosphofructokinase / diphosphate-dependent phosphofructokinase: Osc7112_5322.
* D-Ribulose 5-phosphate <=> D-Ribulose. ATP + D-Ribulose <=> ADP + D-Ribulose 5-phosphate (R01526, EC 2.7.1.47). Catalysed by D-ribulokinase: Osc7112_0958.
* GTP <=> Guanosine 3'-diphosphate 5'-triphosphate. ATP + GTP <=> AMP + Guanosine 3'-diphosphate 5'-triphosphate (R00429, EC 2.7.6.5). Catalysed by GTP diphosphokinase / guanosine-3',5'-bis(diphosphate) 3'-diphosphatase: Osc7112_5451.
* Guanosine 3'-diphosphate 5'-triphosphate <=> Guanosine 3',5'-bis(diphosphate). Guanosine 3'-diphosphate 5'-triphosphate + H2O <=> Guanosine 3',5'-bis(diphosphate) + Orthophosphate (R03409, EC 3.6.1.11, 3.6.1.40). Catalysed by exopolyphosphatase / guanosine-5'-triphosphate,3'-diphosphate pyrophosphatase: Osc7112_2121.
* Guanosine 3',5'-bis(diphosphate) <=> GDP. Guanosine 3',5'-bis(diphosphate) + H2O <=> GDP + Diphosphate (R00336, EC 3.1.7.2). Catalysed by GTP diphosphokinase / guanosine-3',5'-bis(diphosphate) 3'-diphosphatase: Osc7112_5451.
* GDP <=> GTP. GTP + Pyruvate <=> GDP + Phosphoenolpyruvate (R00430, EC 2.7.1.40). Catalysed by pyruvate kinase: Osc7112_3931.
* GTP <=> 3',5'-Cyclic GMP. GTP <=> 3',5'-Cyclic GMP + Diphosphate (R00434, EC 4.6.1.1). Catalysed by adenylate cyclase: Osc7112_0339, Osc7112_1126, Osc7112_1343, Osc7112_1720, Osc7112_1721, Osc7112_3417, Osc7112_3436, Osc7112_3565, Osc7112_3985, Osc7112_4059, Osc7112_4342, Osc7112_4737, Osc7112_4771, Osc7112_5017, Osc7112_5109, Osc7112_5909, Osc7112_6015, Osc7112_6240.
* Xanthosine 5'-phosphate <=> Xanthosine. Xanthosine 5'-phosphate + H2O <=> Xanthosine + Orthophosphate (R02719, EC 3.1.3.5). Catalysed by 5'/3'-nucleotidase: Osc7112_3442, Osc7112_6083.
* dGTP <=> dGMP. dGTP + H2O <=> dGMP + Diphosphate (R01855, EC 3.6.1.-). Catalysed by XTP/dITP diphosphohydrolase: Osc7112_0951.
* Deoxyguanosine <=> dGMP. dGMP + H2O <=> Deoxyguanosine + Orthophosphate (R01968, EC 3.1.3.5). Catalysed by 5'/3'-nucleotidase: Osc7112_3442, Osc7112_6083.
* Tetrahydrofolate <=> 10-Formyltetrahydrofolate. 10-Formyltetrahydrofolate + H2O <=> Formate + Tetrahydrofolate (R00944, EC 3.5.1.10). Catalysed by formyltetrahydrofolate deformylase: Osc7112_3881.
* Folinic acid <=> 5,10-Methenyltetrahydrofolate. ATP + Folinic acid + H+ <=> ADP + Orthophosphate + 5,10-Methenyltetrahydrofolate (R02301, EC 6.3.3.2). Catalysed by 5-formyltetrahydrofolate cyclo-ligase: Osc7112_2274, Osc7112_2368.
* Tetrahydrofolate <=> 10-Formyltetrahydrofolate. L-Methionyl-tRNA + 10-Formyltetrahydrofolate <=> Tetrahydrofolate + N-Formylmethionyl-tRNA (R03940, EC 2.1.2.9). Catalysed by methionyl-tRNA formyltransferase: Osc7112_4350.
* Tetrahydrofolate <=> 5,10-Methenyltetrahydrofolate. 5'-Phosphoribosylglycinamide + 5,10-Methenyltetrahydrofolate + H2O <=> 5'-Phosphoribosyl-N-formylglycinamide + Tetrahydrofolate (R04326, EC 2.1.2.2). Catalysed by phosphoribosylglycinamide formyltransferase 1: Osc7112_4546.
* Thiosulfate <=> Sulfite. Thiosulfate + Cyanide ion <=> Sulfite + Thiocyanate (R01931, EC 2.8.1.1). Catalysed by thiosulfate/3-mercaptopyruvate sulfurtransferase: Osc7112_0880, Osc7112_4127.
* Adenosine <=> Adenine. Adenosine + Orthophosphate <=> Adenine + alpha-D-Ribose 1-phosphate (R01561, EC 2.4.2.1). Catalysed by purine-nucleoside/S-methyl-5'-thioadenosine phosphorylase / adenosine deaminase: Osc7112_3002.
* AMP <=> Adenine. AMP + Diphosphate <=> Adenine + 5-Phospho-alpha-D-ribose 1-diphosphate (R00190, EC 2.4.2.7). Catalysed by adenine phosphoribosyltransferase: Osc7112_1684.
* P1,P4-Bis(5'-adenosyl)tetraphosphate <=> ATP. P1,P4-Bis(5'-adenosyl)tetraphosphate + H2O <=> ATP + AMP (R00184, EC 3.6.1.17). Catalysed by bis(5'-nucleosidyl)-tetraphosphatase: Osc7112_1387.
